map00740 in Lactiplantibacillus plantarum WCFS1
Subsystem of LPL_AU1 (Devlin-Moyer/macaw), a genome-scale metabolic model of Lactiplantibacillus plantarum WCFS1. It holds 6 reactions and 5 genes.

1. 3,4-Dihydroxy-2-butanone-4-phosphate synthase (DB4PS), EC 4.1.99.12
   D-Ribulose 5-phosphate => 3,4-dihydroxy-2-butanone 4-phosphate + Formate + H+  (cytosol)
   Genes: lp_1437

2. Riboflavin synthase (RBFSa), EC 2.5.1.78, 2.5.1.9
   4-(1-D-Ribitylamino)-5-aminouracil + 3,4-dihydroxy-2-butanone 4-phosphate => 6,7-Dimethyl-8-(1-D-ribityl)lumazine + 2 H2O + Phosphate  (cytosol)
   Genes: lp_1436

3. Riboflavin synthase (RBFSb), EC 2.5.1.9
   2 6,7-Dimethyl-8-(1-D-ribityl)lumazine => Riboflavin C17H20N4O6 + 4-(1-D-Ribitylamino)-5-aminouracil  (cytosol)
   Genes: lp_1438

4. Riboflavin kinase (RBFK), EC 2.7.1.26
   ATP C10H12N5O13P3 + Riboflavin C17H20N4O6 => H+ + FMN C17H19N4O9P + ADP C10H12N5O10P2  (cytosol)
   Genes: lp_2031

5. FMN adenylyltransferase (FMNAT), EC 2.7.7.2
   ATP C10H12N5O13P3 + FMN C17H19N4O9P + H+ => FAD + Diphosphate  (cytosol)
   Genes: lp_2031

6. Flavin reductase (FLVR), EC 1.5.1.30, 1.5.1.41
   H+ + NADPH + Riboflavin C17H20N4O6 => Reduced riboflavin + NADP+  (cytosol)
   Genes: lp_0829

Genes: lp_2031, lp_0829, lp_1438, lp_1437, lp_1436